AGORA2 Enterococcus faecium E1258: Purine catabolism
Organism: Enterococcus faecium E1258
8 reactions and 7 genes.

1. 5aizc decarboxylase, EC 4.1.1.21
   5-amino-1-(5-phospho-D-ribosyl)imidazole-4-carboxylate + H+ => 5-amino-1-(5-phospho-D-ribosyl)imidazole + CO2  (cytosol)
   Genes: (OGW_RS11510 and OGW_RS11505) or OGW_RS11505 or OGW_RS11510

2. adenosine hydrolase, EC 3.2.2.8
   Adenosine + H2O => Adenine + D-ribose  (cytosol)
   Genes: OGW_RS12335

3. Purine-Nucleoside Phosphorylase (Deoxyadenosine), EC 2.4.2.1
   2-deoxyadenosine + phosphate <=> 2-Deoxy-D-ribose 1-phosphate + Adenine  (cytosol)
   Genes: OGW_RS14470 or OGW_RS14465

4. Purine-Nucleoside Phosphorylase (Deoxyguanosine), EC 2.4.2.1, 2.4.2.4
   Deoxyguanosine + phosphate <=> 2-Deoxy-D-ribose 1-phosphate + Guanine  (cytosol)
   Genes: OGW_RS14465 or OGW_RS14470

5. Purine-Nucleoside Phosphorylase (Deoxyinosine), EC 2.4.2.1, 2.4.2.4
   Deoxyinosine + phosphate <=> 2-Deoxy-D-ribose 1-phosphate + Hypoxanthine  (cytosol)
   Genes: OGW_RS14470 or OGW_RS14465

6. Purine-Nucleoside Phosphorylase (Inosine), EC 2.4.2.1, 2.4.2.15
   Inosine + phosphate <=> Hypoxanthine + alpha-D-Ribose 1-phosphate  (cytosol)
   Genes: OGW_RS14465 or OGW_RS14470

7. Purine-Nucleoside Phosphorylase (Guanosine), EC 2.4.2.1, 2.4.2.15
   Guanosine + phosphate <=> Guanine + alpha-D-Ribose 1-phosphate  (cytosol)
   Genes: OGW_RS14465 or OGW_RS14470

8. xanthine phosphoribosyltransferase, EC 2.4.2.22, 2.4.2.8
   5-Phospho-alpha-D-ribose 1-diphosphate + Xanthine => Diphosphate + Xanthosine 5-phosphate  (cytosol)
   Genes: OGW_RS18175 or OGW_RS11520

Genes: OGW_RS11510, OGW_RS11505, OGW_RS12335, OGW_RS14470, OGW_RS14465, OGW_RS18175, OGW_RS11520